Fatty acid degradation in Methanoregula formicica (strain DSM 22288 / NBRC 105244 / SMSP)
Subsystem of Path2Models BMID000000142471, a genome-scale metabolic model of Methanoregula formicica (strain DSM 22288 / NBRC 105244 / SMSP). It holds 3 reactions and 2 genes.
The model assigns no subsystems; reactions are grouped by the KEGG pathway of their KEGG reaction, so a group may be only a fragment of its pathway. Arrows are two-way because the pipeline did not curate directions.

reaction | equation | compartment | EC | gene rule | PMID
MNXR343_i: butanoyl-CoA:acetyl-CoA C-butanoyltransferase | CoA + 3-oxohexanoyl-CoA <=> acetyl-CoA(4-) + butanoyl-CoA | intracellular | 2.3.1.155, 2.3.1.16, 2.3.1.9 | METFOR_RS00120 [Metfor_0024] | -
MNXR341_i: Acetyl-CoA:acetyl-CoA C-acetyltransferase | CoA + acetoacetyl-CoA(4-) <=> 2 acetyl-CoA(4-) | intracellular | 2.3.1.16, 2.3.1.9 | METFOR_RS00120 [Metfor_0024] | -
MNXR2003_i: Palmitate:CoA ligase (AMP-forming) | diphosphate(3-) + AMP + palmitoyl-CoA <=> palmitate + CoA + ATP | intracellular | 6.2.1.12, 6.2.1.3 | METFOR_RS01140 [Metfor_0228] | -

Genes: METFOR_RS00120, METFOR_RS01140